One subsystem of AGORA2 Escherichia coli KTE123, a genome-scale metabolic model of Escherichia coli KTE123, version 2.01: 3 reactions and 6 genes.

1. 3alpha,7alpha,24-trihydroxy-5beta-cholestanoyl-CoA oxidoreductase (NAD)
   25(S)-trihydroxycoprostanoyl-CoA + NAD+ <-> 3a,7a-Dihydroxy-5b-24-oxocholestanoyl-CoA + H+ + NADH  (cytosol)
   Genes: A1YA_RS01930 or A1YA_RS16760

2. 11-Deoxycorticosterone ketol-isomerase
   11-deoxycorticosterone <-> 20-Hydroxy-3-oxopregn-4-en-21-al  (cytosol)
   Genes: WP_000724161.1 or A1YA_RS22335

3. Steryl-Sulfatase, EC 3.1.6.2
   3beta-hydroxyandrost-5-en-17-one 3-sulfate(1-) + H2O -> 3beta-hydroxyandrost-5-en-17-one + H+ + sulfate  (cytosol)
   Genes: A1YA_RS26535 or A1YA_RS0124245
   KEGG R03404; MetaNetX MNXR104605

Subsystem: Steroid metabolism